reduced_model_CF_WT_P2_Bio143 (LewisLabUCSD/iCHO3K): FATTY ACID METABOLISM (part 7 of 7)
Organism: an organism or community that the file does not name
1343 reactions and 131 genes.

reaction | equation | compartment | EC | gene rule | PMID
HMR_3222: Medium-Chain Acyl Coenzyme A Dehydrogenase | FAD + 11z-eicosenoyl coenzyme a -> FADH2 + trans,cis-2,11-eicosadienoyl coenzyme a | mitochondrion | - | Acadvl or Acadl or Acadm or Acad9 | -
HMR_3223: Enoyl Coenzyme A Hydratase | h2o + trans,cis-2,11-eicosadienoyl coenzyme a -> 3(s)-hydroxy-11-cis-eicosenoyl coenzyme a | mitochondrion | - | Hadha or Echs1 | -
HMR_3224: 3-Hydroxyacyl Coenzyme A Dehydrogenase | NAD+ + 3(s)-hydroxy-11-cis-eicosenoyl coenzyme a -> H+ + NADH + (11Z)-3-oxoicosa-11-enoyl-CoA | mitochondrion | - | Hsd17b10 or Hadha or Hadh | -
HMR_3225: Acetyl Coenzyme A C-Acyltransferase | CoA + (11Z)-3-oxoicosa-11-enoyl-CoA -> acetyl-coa + octadecenoyl-coa (n-c18:1coa) | mitochondrion | - | Hadha or Hadhb or Acaa2 | -
HMR_3240: Medium-Chain Acyl Coenzyme A Dehydrogenase | FAD + 13z-eicosenoyl coenzyme a -> FADH2 + trans,cis-2,13-eicosadienoyl coenzyme a | mitochondrion | - | Acadvl or Acadl or Acadm or Acad9 | -
HMR_3241: Enoyl Coenzyme A Hydratase | h2o + trans,cis-2,13-eicosadienoyl coenzyme a -> 3(s)-hydroxy-13-cis-eicosenoyl coenzyme a | mitochondrion | - | Hadha or Echs1 | -
HMR_3242: 3-Hydroxyacyl Coenzyme A Dehydrogenase | NAD+ + 3(s)-hydroxy-13-cis-eicosenoyl coenzyme a -> H+ + NADH + (13Z)-3-oxoicosenoyl-CoA(4-) | mitochondrion | - | Hsd17b10 or Hadha or Hadh | -
HMR_3243: Acetyl Coenzyme A C-Acyltransferase | CoA + (13Z)-3-oxoicosenoyl-CoA(4-) -> acetyl-coa + cis-vaccenoyl CoA | mitochondrion | - | Hadha or Hadhb or Acaa2 | -
HMR_3326: Acyl Coenzyme A Oxidase | o2 + 17z-hexacosenoyl coenzyme a -> hydrogen peroxide + trans,cis-2,17-hexacosadienoyl coenzyme a | peroxisome | - | Acox3 or Acox1 | -
HMR_3327: Enoyl Coenzyme A Hydratase | h2o + trans,cis-2,17-hexacosadienoyl coenzyme a -> 3(s)-hydroxy-hexacosenoyl coenzyme a | peroxisome | - | Ehhadh | -
HMR_3328: 3-Hydroxyacyl Coenzyme A Dehydrogenase | NAD+ + 3(s)-hydroxy-hexacosenoyl coenzyme a -> H+ + NADH + 3-oxo-hexacosenoyl coenzyme a | peroxisome | - | Ehhadh or Hsd17b4 | -
HMR_3329: Acetyl Coenzyme A C-Acyltransferase | CoA + 3-oxo-hexacosenoyl coenzyme a -> acetyl-coa + nervonyl coenzyme a | peroxisome | - | LOC100754813 or Myo5b | -
ACOATE241p: peroxisomal acyl-CoA thioesterase (C24:1) | h2o + nervonyl coenzyme a -> H+ + CoA + nervonate; cis-15-tetracosenoate | peroxisome | - | Them5 or LOC100773433 | -
FACOAL241x: fatty-acid--CoA ligase (n-C24:1) | CoA + atp c10h12n5o13p3 + nervonate; cis-15-tetracosenoate -> diphosphate + amp c10h12n5o7p + nervonyl coenzyme a | peroxisome | - | Slc27a1 or Slc27a2 or Slc27a3 or Slc27a4 or Slc27a5 or Slc27a6 | -
HMR_3330: acyl-CoA oxidase (n-9,C24:1) | o2 + nervonyl coenzyme a -> hydrogen peroxide + trans,cis-2,15-tetracosadienoyl-coa | peroxisome | - | Acox1 | -
3HAD241n9p: 3-hydroxyacyl-CoA dehydratase (n-9,C24:1) | h2o + trans,cis-2,15-tetracosadienoyl-coa <-> (3R,15Z)-3-hydroxytetracosenoyl-CoA(4-) | peroxisome | - | Hsd17b4 or Ehhadh | -
3HDH241n9p: 3-hydroxyacyl-CoA dehydrogenase (n-9,C24:1) | NAD+ + (3R,15Z)-3-hydroxytetracosenoyl-CoA(4-) -> H+ + NADH + 3-oxo-docosa-7,10,13,16-all-cis-tetraenoyl-coa | peroxisome | - | Hsd17b4 or Ehhadh | -
ACACT241n9p: acetyl-CoA C-acyltransferase (n-9,C24:1) | CoA + 3-oxo-docosa-7,10,13,16-all-cis-tetraenoyl-coa -> acetyl-coa + Docosenoyl-CoA | peroxisome | - | LOC100754813 or LOC100753943 | -
HMR_3356: Acyl Coenzyme A Oxidase | o2 + 13z-eicosenoyl coenzyme a -> hydrogen peroxide + trans,cis-2,13-eicosadienoyl coenzyme a | peroxisome | - | Acox3 or Acox1 | -
HMR_3357: Enoyl Coenzyme A Hydratase | h2o + trans,cis-2,13-eicosadienoyl coenzyme a -> 3(s)-hydroxy-13-cis-eicosenoyl coenzyme a | peroxisome | - | Ehhadh | -
HMR_3358: 3-Hydroxyacyl Coenzyme A Dehydrogenase | NAD+ + 3(s)-hydroxy-13-cis-eicosenoyl coenzyme a -> H+ + NADH + (13Z)-3-oxoicosenoyl-CoA(4-) | peroxisome | - | Hsd17b4 or Ehhadh | -
HMR_3359: Acetyl Coenzyme A C-Acyltransferase | CoA + (13Z)-3-oxoicosenoyl-CoA(4-) -> acetyl-coa + cis-vaccenoyl CoA | peroxisome | - | LOC100754813 | -
HMR_3398: Enoyl Coenzyme A Hydratase | 6 h2o + 6 CoA + 6 NAD+ + 5 FAD + 9e-tetradecenoyl coenzyme a -> 7 acetyl-coa + 6 H+ + 6 NADH + 5 FADH2 | mitochondrion | - | Hsd17b10 or Acadvl or Acadl or Acadm or Echs1 or Hadhb or Acaa2 or Acad9 | -
HMR_3406: Enoyl Coenzyme A Hydratase | 8 h2o + 8 CoA + 8 NAD+ + 7 FAD + 13z-octadecenoyl coenzyme a -> 9 acetyl-coa + 8 H+ + 8 NADH + 7 FADH2 | mitochondrion | - | Hsd17b10 or Acadvl or Acadl or Acadm or Echs1 or Hadhb or Acaa2 or Acad9 | -
HMR_3407: Enoyl Coenzyme A Hydratase | 8 h2o + 8 CoA + 8 NAD+ + 7 FAD + 9e-octadecenoic acid -> 9 acetyl-coa + 8 H+ + 8 NADH + 7 FADH2 | mitochondrion | - | Hsd17b10 or Acadvl or Acadl or Acadm or Echs1 or Hadhb or Acaa2 or Acad9 | -
HMR_3408: Enoyl Coenzyme A Hydratase | 8 h2o + 8 CoA + 8 NAD+ + 7 FAD + (7Z)-octadecenoyl-CoA -> 9 acetyl-coa + 8 H+ + 8 NADH + 7 FADH2 | mitochondrion | - | Hsd17b10 or Acadvl or Acadl or Acadm or Echs1 or Hadhb or Acaa2 or Acad9 | -
HMR_3411: Enoyl Coenzyme A Hydratase | 9 h2o + 9 CoA + 9 NAD+ + 8 FAD + 9z-eicosenoyl coenzyme a -> 10 acetyl-coa + 9 H+ + 9 NADH + 8 FADH2 | mitochondrion | - | Hsd17b10 or Acadvl or Acadl or Acadm or Echs1 or Hadhb or Acaa2 or Acad9 | -
HMR_3413: Enoyl Coenzyme A Hydratase | 9 h2o + 9 CoA + 9 NAD+ + 7 FAD + 8z,11z-eicosadienoyl coenzyme a -> 10 acetyl-coa + 9 H+ + 9 NADH + 7 FADH2 | mitochondrion | - | Hsd17b10 or Acadvl or Acadl or Acadm or Echs1 or Hadhb or Acaa2 or Acad9 | -
HMR_3414: Enoyl Coenzyme A Hydratase | 9 h2o + 9 CoA + 9 NAD+ + 6 FAD + 5z,8z,11z-eicosatrienoyl coenzyme a -> 10 acetyl-coa + 9 H+ + 9 NADH + 6 FADH2 | mitochondrion | - | Hsd17b10 or Acadvl or Acadl or Acadm or Echs1 or Hadhb or Acaa2 or Acad9 | -
HMR_3416: Enoyl Coenzyme A Hydratase | 10 h2o + 10 CoA + 10 NAD+ + 9 FAD + 11z-docosenoyl coenzyme a -> 11 acetyl-coa + 10 H+ + 10 NADH + 9 FADH2 | mitochondrion | - | Hsd17b10 or Acadvl or Acadl or Acadm or Echs1 or Hadhb or Acaa2 or Acad9 | -
HMR_3423: Enoyl Coenzyme A Hydratase | 9 h2o + 9 CoA + 9 NAD+ + 7 FAD + (11z,14z)-icosadienoyl coenzyme a -> 10 acetyl-coa + 9 H+ + 9 NADH + 7 FADH2 | mitochondrion | - | Hsd17b10 or Acadvl or Acadl or Acadm or Echs1 or Hadhb or Acaa2 or Acad9 | -
HMR_3424: Enoyl Coenzyme A Hydratase | 10 h2o + 10 CoA + 10 NAD+ + 8 FAD + 13z,16z-docosadienoyl coenzyme a -> 11 acetyl-coa + 10 H+ + 10 NADH + 8 FADH2 | mitochondrion | - | Hsd17b10 or Acadvl or Acadl or Acadm or Echs1 or Hadhb or Acaa2 or Acad9 | -
HMR_3425: Enoyl Coenzyme A Hydratase | 10 h2o + 10 CoA + 10 NAD+ + 7 FAD + 10z,13z,16z-docosatrienoyl coenzyme a -> 11 acetyl-coa + 10 H+ + 10 NADH + 7 FADH2 | mitochondrion | - | Hsd17b10 or Acadvl or Acadl or Acadm or Echs1 or Hadhb or Acaa2 or Acad9 | -
HMR_3431: Enoyl Coenzyme A Hydratase | 9 h2o + 9 CoA + 9 NAD+ + 6 FAD + 11z,14z,17z-eicosatrienoyl coenzyme a -> 10 acetyl-coa + 9 H+ + 9 NADH + 6 FADH2 | mitochondrion | - | Hsd17b10 or Acadvl or Acadl or Acadm or Echs1 or Hadhb or Acaa2 or Acad9 | -
HMR_3432: Enoyl Coenzyme A Hydratase | 10 h2o + 10 CoA + 10 NAD+ + 7 FAD + 13z,16z,19z-docosatrienoyl coenzyme a -> 11 acetyl-coa + 10 H+ + 10 NADH + 7 FADH2 | mitochondrion | - | Hsd17b10 or Acadvl or Acadl or Acadm or Echs1 or Hadhb or Acaa2 or Acad9 | -
HMR_3433: Enoyl Coenzyme A Hydratase | 10 h2o + 10 CoA + 10 NAD+ + 6 FAD + 10z,13z,16z,19z-docosatetraenoyl coenzyme a -> 11 acetyl-coa + 10 H+ + 10 NADH + 6 FADH2 | mitochondrion | - | Hsd17b10 or Acadvl or Acadl or Acadm or Echs1 or Hadhb or Acaa2 or Acad9 | -
LPS2e: lipase, extracellular | h2o + Diacylglycerol -> H+ + rtotal c + monoacylglycerol 2 | extracellular space | - | Lipe | -
LPS3e: Acylglycerol Lipase, extracellular | h2o + monoacylglycerol 2 -> H+ + glycerol + r total 2 position | extracellular space | - | Lipe | -
OCDCEAOCDE9ECOA_r: EC:6.2.1.3 | CoA + atp c10h12n5o13p3 + octadecenoate (n-c18:1) -> amp c10h12n5o7p + diphosphate + 9-octadecenoyl-coa; cis-9-octadecenoyl-coa | endoplasmic reticulum | - | LOC100773414 or Slc27a6 or Slc27a3 or Slc27a4 or Acsl1 or Slc27a2 or Acsl3 | -
FAE201: fatty-acyl-CoA elongase (n-C20:1CoA) | H+ + 9-octadecenoyl-coa; cis-9-octadecenoyl-coa + malonyl-coa -> co2 + CoA + (11Z)-3-oxoicosa-11-enoyl-CoA | endoplasmic reticulum | - | Elovl5 or LOC100763438 | -
RE3227R: Hydroxysteroid 17-Beta Dehydrogenase 2 (n-C20:1CoA) | H+ + NADPH + (11Z)-3-oxoicosa-11-enoyl-CoA <-> NADP+ + 3(s)-hydroxy-11-cis-eicosenoyl-coa | endoplasmic reticulum | - | - | -
RE3228R: Hydroxy-Acyl-CoA Dehydrogenase (n-C20:1CoA) | 3(s)-hydroxy-11-cis-eicosenoyl-coa <-> h2o + trans,cis-2,11-eicosadienoyl-coa | endoplasmic reticulum | - | Ehhadh | -
TECR201: Trans-2,3-Enoyl-CoA Reductase (n-C20:1CoA) | H+ + NADPH + trans,cis-2,11-eicosadienoyl-coa <-> NADP+ + cis-13-eicosenoyl-coa | endoplasmic reticulum | - | Tecr or Tecrl | -
FAE221: fatty-acyl-CoA elongase (n-C22:1CoA) | H+ + malonyl-coa + cis-13-eicosenoyl-coa -> co2 + CoA + 3-oxo-13cis-docosenoyl-coa | endoplasmic reticulum | - | Elovl1 or Elovl7 or Elovl5 or Elovl4 or Elovl3 or Elovl2 or LOC100763438 | -
PCRNtm: transport into the mitochondria from cytosol (carnitine) | propionyl-carnitine [cytosol] -> propionyl-carnitine [mitochondrion] | several | - | Slc25a20 | -
CSNAT2m: carnitine O-aceyltransferase, mitochondrial | CoA + propionyl-carnitine -> propanoyl-coa + l-carnitine | mitochondrion | - | Crat | -
PHYHx: Phytanoyl-CoA dioxygenase, peroxisomal | o2 + 2-oxoglutarate + phytanoyl-coa(4-) -> co2 + succinate + 2-hydroxyphytanoyl-coa | peroxisome | 1.14.11.18 | Phyh | -
HPCLx: 2-Hydroxyphytanoyl Coenzyme A Lyase | 2-hydroxyphytanoyl-coa -> formyl-coa(4-) + pristanal c | peroxisome | 4.1.2 | Hacl1 | -
RE3076X: aldehyde dehydrogenase (pristanal, NAD) | h2o + NAD+ + pristanal c <-> 2 H+ + NADH + pristanic acid | peroxisome | - | - | -
RE0578M: RE0578 | h2o + docosanoyl coenzyme a <-> CoA + H+ + behenate, docosanoate | mitochondrion | - | LOC100772859 or Acot7 | -
RE2624M: Alpha-Methylacyl Coenzyme A Racemase | 25(s)-trihydroxycoprostanoyl coenzyme a <-> (25r)-3alpha,7alpha,12alpha-trihydroxy-5beta-cholestan-26-oyl coenzyme a | mitochondrion | - | LOC100758278 | -
RE2624X: Alpha-Methylacyl Coenzyme A Racemase | 25(s)-trihydroxycoprostanoyl coenzyme a <-> 3alpha,7alpha,12alpha-trihydroxy-5beta-cholestanoyl-coa | peroxisome | - | LOC100758278 | -
RE2986X: 3-hydroxyacyl-CoA dehydratase (n-6,C20:3) | h2o + (2E,8Z,11Z,14Z)-icosatetraenoyl-CoA(4-) <-> 3(s)-hydroxy-dihomo-gama-linolenoyl coenzyme a | peroxisome | - | Ehhadh | -
RE2987X: 3-hydroxyacyl-CoA dehydrogenase (n-6,C20:3) | NAD+ + 3(s)-hydroxy-dihomo-gama-linolenoyl coenzyme a -> H+ + NADH + 3-oxo-dihomo-gama-linolenoyl-coa | peroxisome | - | Hsd17b4 or Ehhadh | -
RE2988X: acetyl-CoA C-acyltransferase (n-6,C20:3) | CoA + 3-oxo-dihomo-gama-linolenoyl-coa -> acetyl-coa + gamma-linolenoyl-coa | peroxisome | - | LOC100754813 or LOC100753943 or Scp2 | -
ACOAD183n6p: acyl-CoA oxidase (n-6,C18:3) | o2 + gamma-linolenoyl-coa -> hydrogen peroxide + (2Z,6Z,9Z,12Z)-octadecatetraenoyl-CoA | peroxisome | - | Acox1 | -
ACOATE1831p: peroxisomal acyl-CoA thioesterase (C18:31) | h2o + gamma-linolenoyl-coa -> H+ + CoA + gamma-linolenate | peroxisome | - | Them5 or LOC100773433 | -
FACOAL1831x: fatty-acid--CoA ligase (n-C18:31) | CoA + atp c10h12n5o13p3 + gamma-linolenate -> diphosphate + amp c10h12n5o7p + gamma-linolenoyl-coa | peroxisome | - | Acsl1 or Acsl3 or Acsl4 or Acsl5 or Acsl6 or Acsbg1 or Acsbg2 or LOC100773414 | -
RE3004M: Enoyl Coenzyme A Hydratase | h2o + trans-2-cis-8-tetradecadienoyl coenzyme a <-> (3s)-3-hydroxy-cis-8-tetradecenoyl coenzyme a | mitochondrion | - | Echs1 or Hadha or Ehhadh | -
RE3005M: 3-Hydroxyacyl Coenzyme A Dehydrogenase | NAD+ + (3s)-3-hydroxy-cis-8-tetradecenoyl coenzyme a <-> H+ + NADH + 3-oxo-cis-8-tetradecenoyl coenzyme a | mitochondrion | - | Hadha or Ehhadh or Hadh or Hsd17b10 or Hadhb | -
RE3114R: Long-Chain-Fatty-Acid- Coenzyme A Ligase | CoA + atp c10h12n5o13p3 + alpha-linolenic acid, c18:3, n-3 <-> amp c10h12n5o7p + diphosphate + (9Z,12Z,15Z-Octadecatrienoyl) coenzyme A | endoplasmic reticulum | - | Slc27a2 or Acsl3 | -
RE3247M: Acyl Coenzyme A Oxidase | o2 + 25(s)-trihydroxycoprostanoyl coenzyme a -> hydrogen peroxide + 3alpha,7alpha,12alpha-trihydroxy-5beta-cholest-24-enoyl coenzyme a | mitochondrion | - | Acox1 | -
RE3247X: Acyl Coenzyme A Oxidase | o2 + 25(s)-trihydroxycoprostanoyl coenzyme a -> hydrogen peroxide + 3alpha,7alpha,12alpha-trihydroxy-5beta-cholest-24-enoyl-coa | peroxisome | - | Acox3 or Acox1 | -
r0311: Palmitate:CoA ligase (AMP-forming) Fatty acid metabolism EC:6.2.1.3 | CoA + atp c10h12n5o13p3 + hexadecanoate (n-c16:0) -> amp c10h12n5o7p + diphosphate + palmitoyl-coa (n-c16:0coa) | endoplasmic reticulum | 6.2.1.3 | Acsl4 or Acsl3 or Acsbg2 or Slc27a2 or Acsl1 or Acsl6 or Acsl5 | -
RE0580R: fatty-acyl-CoA elongase (n-C18:0CoA) | H+ + palmitoyl-coa (n-c16:0coa) + malonyl-coa -> co2 + CoA + 3-oxooctadecanoyl-coa(4-) | endoplasmic reticulum | 2.3.1.199 | Elovl1 or Elovl7 or Elovl3 or Elovl4 | -
RE0581R: Hydroxysteroid 17-Beta Dehydrogenase 2 (n-C18:0CoA) | H+ + NADPH + 3-oxooctadecanoyl-coa(4-) <-> NADP+ + 3-hydroxyoctadecanoyl-coa(4-) | endoplasmic reticulum | 1.1.1.211, 1.1.1.330 | Hsd17b2 or Hsd17b12 | -
HACD180: Hydroxy-Acyl-CoA Dehydrogenase (n-C18:0CoA) | 3-hydroxyoctadecanoyl-coa(4-) <-> h2o + trans-octadec-2-enoyl-coa | endoplasmic reticulum | - | Hacd2 or Hacd1 | -
r0636: Octanoyl-CoA:L-carnitine O-octanoyltransferase EC:2.3.1.137 | CoA + octanoyl carnitine -> l-carnitine + octanoyl-coa (n-c8:0coa) | mitochondrion | - | Crat or Cpt2 | -
r0641: (5-Glutamyl)-peptide:amino-acid 5-glutamyltransferase Arachidonic acid metabolism EC:2.3.2.2 | h2o + leukotriene c4 er <-> l-glutamate(1-) + leukotriene d4 er | cytosol | 3.4.19.14 | Ggt5 or Ggt1 | -
r0717: 3-hydroxyacyl-CoA dehydratase (n-C16:0) | h2o + trans-hexadec-2-enoyl-coa <-> (s)-3-hydroxyhexadecanoyl-coa | peroxisome | - | Ehhadh | -
r0715: 3-hydroxyacyl-CoA dehydrogenase (n-C16:0) | NAD+ + (s)-3-hydroxyhexadecanoyl-coa -> H+ + NADH + 3-oxohexadecanoyl-coa | peroxisome | - | Hsd17b4 or Ehhadh | -
ACACT7p: acetyl-CoA C-acyltransferase (n-C16:0) | CoA + 3-oxohexadecanoyl-coa -> acetyl-coa + tetradecanoyl-coa (n-c14:0coa) | peroxisome | 2.3.1.155, 2.3.1.16, 2.3.1.9 | LOC100754813 or LOC100753943 | -
ACOAD140p: acyl-CoA oxidase (n-C14:0) | o2 + tetradecanoyl-coa (n-c14:0coa) -> hydrogen peroxide + (2e)-tetradecenoyl coenzyme a | peroxisome | - | Acox3 or Acox1 | -
3HAD140p: 3-hydroxyacyl-CoA dehydratase (n-C14:0) | h2o + (2e)-tetradecenoyl coenzyme a <-> (s)-3-hydroxytetradecanoyl-coa | peroxisome | - | Hsd17b4 or Ehhadh | -
r0719: 3-hydroxyacyl-CoA dehydrogenase (n-C14:0) | NAD+ + (s)-3-hydroxytetradecanoyl-coa -> H+ + NADH + 3-oxotetradecanoyl-coa | peroxisome | - | Hsd17b4 or Ehhadh | -
ACACT6p: acetyl-CoA C-acyltransferase (n-C14:0) | CoA + 3-oxotetradecanoyl-coa -> acetyl-coa + dodecanoyl-coa (n-c12:0coa) | peroxisome | 2.3.1.16, 2.3.1.9 | LOC100754813 or LOC100753943 | -
r1443: acyl-CoA oxidase (n-C12:0) | o2 + dodecanoyl-coa (n-c12:0coa) -> hydrogen peroxide + trans-dodec-2-enoyl-coa | peroxisome | - | Acox3 or Acox1 | -
r0661: 3-hydroxyacyl-CoA dehydratase (n-C12:0) | h2o + trans-dodec-2-enoyl-coa <-> (s)-3-hydroxydodecanoyl-coa | peroxisome | - | Ehhadh | -
r0723: 3-hydroxyacyl-CoA dehydrogenase (n-C12:0) | NAD+ + (s)-3-hydroxydodecanoyl-coa -> H+ + NADH + 3-oxododecanoyl-coa | peroxisome | - | Hsd17b4 or Ehhadh | -
ACACT5p: acetyl-CoA C-acyltransferase (n-C12:0) | CoA + 3-oxododecanoyl-coa -> acetyl-coa + decanoyl-coa (n-c10:0coa) | peroxisome | 2.3.1.9 | LOC100754813 or LOC100753943 | -
ACOATE100p: peroxisomal acyl-CoA thioesterase (C10:0) | h2o + decanoyl-coa (n-c10:0coa) -> H+ + CoA + decanoate (n-c10:0) | peroxisome | - | Them5 or LOC100773433 | -
FACOAL100p: Fatty acid CoA ligase decanoate peroxisomal | CoA + atp c10h12n5o13p3 + decanoate (n-c10:0) <-> diphosphate + amp c10h12n5o7p + decanoyl-coa (n-c10:0coa) | peroxisome | 6.2.1.3 | Mecr | -
r1445: acyl-CoA oxidase (n-C10:0) | o2 + decanoyl-coa (n-c10:0coa) -> hydrogen peroxide + trans-dec-2-enoyl-coa | peroxisome | - | Acox3 or Acox1 | -
r0729: 3-hydroxyacyl-CoA dehydratase (n-C10:0) | h2o + trans-dec-2-enoyl-coa <-> (s)-3-hydroxydecanoyl-coa | peroxisome | - | Ehhadh | -
r0727: (S)-Hydroxydecanoyl-CoA:NAD+ oxidoreductase Fatty acid elongation in mitochondria / Fatty acid metabolism EC:1.1.1.211 EC:1.1.1.35 | NAD+ + (s)-3-hydroxydecanoyl-coa -> H+ + NADH + 3-oxodecanoyl-coa | peroxisome | - | Ehhadh | -
ACACT4p: acetyl-CoA C-acyltransferase (n-C10:0) | CoA + 3-oxodecanoyl-coa -> acetyl-coa + octanoyl-coa (n-c8:0coa) | peroxisome | 2.3.1.16, 2.3.1.9 | LOC100754813 or LOC100753943 | -
ACOATE140p: peroxisomal acyl-CoA thioesterase (C14:0) | h2o + tetradecanoyl-coa (n-c14:0coa) -> H+ + CoA + tetradecanoate (n-c14:0) | peroxisome | - | Them5 or LOC100773433 | -
FACOAL140x: fatty-acid--CoA ligase (n-C14:0) | CoA + atp c10h12n5o13p3 + tetradecanoate (n-c14:0) -> diphosphate + amp c10h12n5o7p + tetradecanoyl-coa (n-c14:0coa) | peroxisome | - | Acsl3 | -
r0726: 3-hydroxyacyl-CoA dehydrogenase (n-C10:0) | NAD+ + (s)-3-hydroxydecanoyl-coa -> H+ + NADH + 3-oxodecanoyl-coa | mitochondrion | - | Hadha or Ehhadh or Hadh or Hsd17b10 or Hadhb | -
ACACT100m: acetyl-CoA C-acyltransferase (n-C10:0) | CoA + 3-oxodecanoyl-coa -> acetyl-coa + octanoyl-coa (n-c8:0coa) | mitochondrion | - | Acaa2 or Hadhb or Scp2 | -
r1251: EC:6.2.1.3 | CoA + atp c10h12n5o13p3 + hexadecenoate (n-c16:1) -> amp c10h12n5o7p + diphosphate + trans-hexadec-2-enoyl-coa | endoplasmic reticulum | - | Acsl4 or Acsl3 or Acsbg2 or Slc27a2 or Acsl1 or Acsl6 or Acsl5 | -
r1253: Long-Chain-Fatty-Acid---Coa Ligase | 8 H+ + CoA + stearidonic acid c18:4, n-3 + atp c10h12n5o13p3 -> amp c10h12n5o7p + diphosphate + stearoyl-coa (n-c18:0coa) | endoplasmic reticulum | - | Slc27a1 or Slc27a4 or Acsl4 or Acsl3 or Acsbg2 or Slc27a2 or Acsl1 or Acsl6 or Acsl5 or Acsbg1 or Slc27a3 | -
r1255: EC:6.2.1.3 | CoA + atp c10h12n5o13p3 + octadecenoate (n-c18:1) -> amp c10h12n5o7p + diphosphate + octadecenoyl-coa (n-c18:1coa) | endoplasmic reticulum | - | Acsl4 or Acsl3 or Acsbg2 or Slc27a2 or Acsl1 or Acsl6 or Acsl5 | -
RE3224R: RE3224 | H+ + octadecenoyl-coa (n-c18:1coa) + malonyl-coa -> co2 + CoA + (11Z)-3-oxoicosa-11-enoyl-CoA | endoplasmic reticulum | - | LOC100763438 or Elovl5 | -
r1257: EC:6.2.1.3 | CoA + atp c10h12n5o13p3 + Linoleic Acid -> amp c10h12n5o7p + diphosphate + linoleic coenzyme a | endoplasmic reticulum | 6.2.1.3 | Acsl4 or Acsl3 or Acsbg2 or Slc27a2 or Acsl1 or Acsl6 or Acsl5 | -
RE3161R | H+ + linoleic coenzyme a + malonyl-coa -> co2 + CoA + 3-oxoeicosa-cis,cis-11,14-dienoyl coenzyme a | endoplasmic reticulum | - | Elovl1 or Elovl2 or Elovl3 or Elovl4 or Elovl5 or LOC100763438 or Elovl7 | -
RE3162R | H+ + NADPH + 3-oxoeicosa-cis,cis-11,14-dienoyl coenzyme a <-> NADP+ + (3s)-hydroxy-eicosa-cis,cis-11,14-dienoyl coenzyme a | endoplasmic reticulum | - | Tecr | -
RE3163R | (3s)-hydroxy-eicosa-cis,cis-11,14-dienoyl coenzyme a <-> h2o + trans,cis,cis-2,11,14-eicosatrienoyl coenzyme a | endoplasmic reticulum | - | Ehhadh | -
r0438: linoleoyl-CoA:L-carnitine O-linoleoyltransferase | l-carnitine + linoleic coenzyme a <-> CoA + linoleyl carnitine | endoplasmic reticulum | - | Cpt1a and Cpt2 | -
r1259: EC:6.2.1.3 | CoA + atp c10h12n5o13p3 + alpha-linolenic acid, c18:3, n-3 -> amp c10h12n5o7p + diphosphate + gamma-linolenoyl-coa | endoplasmic reticulum | - | Acsl4 or Acsl3 or Acsbg2 or Slc27a2 or Acsl1 or Acsl6 or Acsl5 | -
FAE2031: fatty-acyl-CoA elongase (n-C20:31CoA) | H+ + gamma-linolenoyl-coa + malonyl-coa -> co2 + CoA + 3-oxo-dihomo-gama-linolenoyl-coa | endoplasmic reticulum | - | Elovl7 or Elovl5 | -
HSD2031: Hydroxysteroid 17-Beta Dehydrogenase 2 (n-C20:31CoA) | H+ + NADPH + 3-oxo-dihomo-gama-linolenoyl-coa <-> NADP+ + 3(s)-hydroxy-dihomo-gama-linolenoyl coenzyme a | endoplasmic reticulum | - | Hsd17b12 | -
HACD2031: Hydroxy-Acyl-CoA Dehydrogenase (n-C20:31CoA) | 3(s)-hydroxy-dihomo-gama-linolenoyl coenzyme a <-> h2o + (2E,8Z,11Z,14Z)-icosatetraenoyl-CoA(4-) | endoplasmic reticulum | - | Hacd3 or Hacd2 or Hacd1 or Hacd4 | -
r1260: EC:6.2.1.3 | CoA + atp c10h12n5o13p3 + gamma-linolenic acid -> amp c10h12n5o7p + diphosphate + gamma-linolenoyl-coa | endoplasmic reticulum | - | Acsl4 or Acsl3 or Acsbg2 or Slc27a2 or Acsl1 or Acsl6 or Acsl5 | -
r1262: EC:6.2.1.3 | CoA + atp c10h12n5o13p3 + arachidonic acid -> amp c10h12n5o7p + diphosphate + c20:4-coa | endoplasmic reticulum | 6.2.1.15 | Acsl4 or Acsl3 or Acsbg2 or Slc27a2 or Acsl1 or Acsl6 or Acsl5 | -
r1487: EC:6.2.1.3 | CoA + atp c10h12n5o13p3 + hexadecenoate (n-c16:1) -> amp c10h12n5o7p + diphosphate + hexadec-2-enoyl-CoA | endoplasmic reticulum | - | Acsl4 or Acsl3 or Acsbg2 or Slc27a2 or Acsl1 or Acsl6 or Acsl5 | -
RE3241R: fatty-acyl-CoA elongase (n-C18:1CoA) | H+ + hexadec-2-enoyl-CoA + malonyl-coa -> co2 + CoA + 3-oxo-(9Z)-octadecenoyl-CoA | endoplasmic reticulum | - | LOC100763438 or Elovl5 | -
RE3242R: Hydroxysteroid 17-Beta Dehydrogenase 2 (n-C18:1CoA) | H+ + NADPH + 3-oxo-(9Z)-octadecenoyl-CoA <-> NADP+ + (S)-3-hyroxy-(9Z)-octadecenoyl-CoA | endoplasmic reticulum | - | - | -
RE3243R: Hydroxy-Acyl-CoA Dehydrogenase (n-C18:1CoA) | (S)-3-hyroxy-(9Z)-octadecenoyl-CoA <-> h2o + (2E,9Z)-octadecadienoyl-CoA(4-) | endoplasmic reticulum | - | Ehhadh | -
r0430: Malonoyl-CoA:L-carnitine O-malonoyltransferase | H+ + l-carnitine + malonyl-coa <-> CoA + Malonylcarnitine | endoplasmic reticulum | - | Cpt1a or Cpt2 | -
r0432: Malonoyl-CoA:L-carnitine O-malonoyltransferase | CoA + Malonylcarnitine -> H+ + l-carnitine + malonyl coa c24h33n7o19p3s | mitochondrion | - | Crat or Cpt2 | -
r0433: Malonoyl-CoA:L-carnitine O-malonoyltransferase | CoA + Malonylcarnitine -> H+ + l-carnitine + malonyl coa c24h33n7o19p3s | peroxisome | - | Crat or Crot | -
CSNAT2x: carnitine dimethyl nonanoyl transferase, revsible, peroxisomal | l-carnitine + 4,8 dimethylnonanoyl-coa <-> CoA + 4,8 dimethylnonanoyl carnitine | peroxisome | - | Crat or Crot | -
CSNAT3x: carnitine O-aceyltransferase, peroxisomal | l-carnitine + propanoyl-coa <-> CoA + propionyl-carnitine | peroxisome | - | Crat | -
r0440: linoleoyl-CoA:L-carnitine O-linoleoyltransferase | l-carnitine + linoleic coenzyme a -> CoA + linoleyl carnitine | peroxisome | - | Cpt1a and Cpt2 | -
MCDp: Malonyl-CoA Decarboxylase peroxisomal | H+ + malonyl coa c24h33n7o19p3s -> acetyl-coa + co2 | peroxisome | 4.1.1.9 | Mlycd | -
GLUTCOAm: mitochondrial acyl-CoA thioesterase (C18:4) | h2o + glutaryl coenzyme a -> CoA + H+ + glutarate | mitochondrion | - | Acot9 or Acot13 or Them4 | -
3HADPRISTp: 3-hydroxyacyl-CoA dehydratase (pristanoyl-CoA) | h2o + trans-2,3-dehydropristanoyl coenzyme a <-> 3(r)-hydroxy-pristanoyl-coa | peroxisome | - | Hsd17b4 or Ehhadh | -
3HDHPRISTp: 3-hydroxyacyl-CoA dehydrogenase (pristanoyl-CoA) | NAD+ + 3(r)-hydroxy-pristanoyl-coa -> H+ + NADH + 3-ketopristanoyl-coa | peroxisome | - | Hsd17b4 or Ehhadh | -
PCACTPRISTp: propanoyl-CoA C-acyltransferase (pristanoyl-CoA) | CoA + 3-ketopristanoyl-coa -> propanoyl-coa + 4,8,12-Trimethyltridecanoyl-CoA | peroxisome | - | Scp2 or Scp2d1 | -
AMACRTMTDp: alpha-Methylacyl-CoA racemase (trimethyltridecanoyl-CoA) | 4,8,12-Trimethyltridecanoyl-CoA <-> (4s,8r,12r)-trimethyl tridecanoyl-coa | peroxisome | - | LOC100758278 | -
ACOADTMTDp: acyl-CoA oxidase (trimethyltridecanoyl-CoA) | o2 + (4s,8r,12r)-trimethyl tridecanoyl-coa -> hydrogen peroxide + (4r,8r,12r)-trimethyl-2e-tridecenoyl coenzyme a | peroxisome | - | Acox3 | -
3HADTMTDp: 3-hydroxyacyl-CoA dehydratase (trimethyltridecanoyl-CoA) | h2o + (4r,8r,12r)-trimethyl-2e-tridecenoyl coenzyme a <-> 3(r)-hydroxy-(4r,8r,12r)-trimethyl-tridecanoyl coenzyme a | peroxisome | - | Hsd17b4 or Ehhadh | -
3HDHTMTDp: 3-hydroxyacyl-CoA dehydrogenase (trimethyltridecanoyl-CoA) | NAD+ + 3(r)-hydroxy-(4r,8r,12r)-trimethyl-tridecanoyl coenzyme a -> H+ + NADH + 3-oxo-(4r,8r,12r)-trimethyl-tridecanoyl coenzyme a | peroxisome | - | Hsd17b4 or Ehhadh | -
ACACTTMTDp: acetyl-CoA C-acyltransferase (trimethyltridecanoyl-CoA) | CoA + 3-oxo-(4r,8r,12r)-trimethyl-tridecanoyl coenzyme a -> acetyl-coa + (2r,6r,10r)-trimethyl-hendecanoyl coenzyme a | peroxisome | - | LOC100754813 or LOC100753943 | -
AMACRTMHDp: alpha-Methylacyl-CoA racemase (trimethyl-tridecanoyl-CoA) | (2r,6r,10r)-trimethyl-hendecanoyl coenzyme a <-> (2s,6r,10r)-trimethyl-hendecanoyl coenzyme a | peroxisome | - | LOC100758278 | -
ACOADTMHDp: acyl-CoA oxidase (trimethyl-tridecanoyl-CoA) | o2 + (2s,6r,10r)-trimethyl-hendecanoyl coenzyme a -> hydrogen peroxide + (2s,6r,10r)-trimethyl-(2e)-hendecenoyl-coa | peroxisome | - | Acox3 | -
3HADTMHDp: 3-hydroxyacyl-CoA dehydratase (trimethyl-tridecanoyl-CoA) | h2o + (2s,6r,10r)-trimethyl-(2e)-hendecenoyl-coa <-> 3(r)-hydroxy-(2s,6r,10)-trimethyl-hendecanoyl-coa | peroxisome | - | Hsd17b4 or Ehhadh | -
3HDHTMHDp: 3-hydroxyacyl-CoA dehydrogenase (trimethyl-tridecanoyl-CoA) | NAD+ + 3(r)-hydroxy-(2s,6r,10)-trimethyl-hendecanoyl-coa -> H+ + NADH + 3-oxo-(2s,6r,10r)-trimethyl-hendecanoyl-coa | peroxisome | - | Hsd17b4 or Ehhadh | -
PCACTTMTDp: propanoyl-CoA C-acyltransferase (trimethyltridecanoyl-CoA) | CoA + 3-oxo-(2s,6r,10r)-trimethyl-hendecanoyl-coa -> 4,8 dimethylnonanoyl-coa + propanoyl-coa | peroxisome | - | Scp2 or Scp2d1 | -
RE3093X: 3-Hydroxyacyl Coenzyme A Dehydrogenase | NAD+ + 3(r)-hydroxy-(2s,6r,10)-trimethyl-hendecanoyl coenzyme a <-> H+ + NADH + 3-oxo-(2s,6r,10r)-trimethyl-hendecanoyl-coa | peroxisome | - | Hsd17b4 or Ehhadh | -
RE3089X: Acyl Coenzyme A Oxidase | o2 + (2s,6r,10r)-trimethyl-hendecanoyl coenzyme a -> hydrogen peroxide + (2s,6r,10r)-trimethyl-2e-hendecenoyl coenzyme a | peroxisome | - | Acox3 or Acox1 | -
RE3092X: Enoyl Coenzyme A Hydratase | h2o + (2s,6r,10r)-trimethyl-2e-hendecenoyl coenzyme a <-> 3(r)-hydroxy-(2s,6r,10)-trimethyl-hendecanoyl coenzyme a | peroxisome | - | Ehhadh | -
RE3082X: 3-Hydroxyacyl Coenzyme A Dehydrogenase | NAD+ + 3(r)-hydroxy-pristanoyl-coa <-> H+ + NADH + 3-oxopristanoyl coenzyme a | peroxisome | - | Hsd17b4 or Ehhadh | -
HMR_3505: 4, 8, 12-Trimethyltridecanoyl Coenzyme A:Propanoyl Coenzyme A C2-4, 8, 12-Trimethyltridecanoyltransferase | CoA + 3-oxopristanoyl coenzyme a -> propanoyl-coa + 4,8,12-Trimethyltridecanoyl-CoA | peroxisome | - | LOC100754813 or Myo5b | -
ACOAD162n6p: acyl-CoA oxidase (n-6,C16:2) | o2 + cis,cis-palmito-7,10-dienoyl coenzyme a -> hydrogen peroxide + trans,cis,cis-2,7,10-hexadecatrienoyl-coa | peroxisome | - | Acox1 | -
RE1522X: 3-hydroxyacyl-CoA dehydratase (n-6,C16:2) | h2o + trans,cis,cis-2,7,10-hexadecatrienoyl-coa <-> (3S)-3-Hydroxy-cis,cis-palmito-7,10-dienoyl-CoA | peroxisome | - | Hsd17b4 or Ehhadh | -
RE1525X: 3-hydroxyacyl-CoA dehydrogenase (n-6,C16:2) | NAD+ + (3S)-3-Hydroxy-cis,cis-palmito-7,10-dienoyl-CoA -> H+ + NADH + 3-oxo-(7Z,10Z)-hexadecadienoyl-CoA | peroxisome | - | Hsd17b4 or Ehhadh | -
RE1532X: acetyl-CoA C-acyltransferase (n-6,C16:2) | CoA + 3-oxo-(7Z,10Z)-hexadecadienoyl-CoA -> acetyl-coa + cis,cis-myristo-5,8-dienoyl coenzyme a | peroxisome | - | LOC100754813 or LOC100753943 | -
ACOAD182n6p: acyl-CoA oxidase (n-6,C18:2) | o2 + linoleic coenzyme a -> hydrogen peroxide + trans,cis,cis-2,9,12-octadecatrienoyl coenzyme a | peroxisome | - | Acox1 | -
RE1523X: 3-hydroxyacyl-CoA dehydratase (n-6,C18:2) | h2o + trans,cis,cis-2,9,12-octadecatrienoyl coenzyme a <-> (3S)-3-Hydroxylinoleoyl-CoA | peroxisome | - | Hsd17b4 or Ehhadh | -
RE0512X: 3-hydroxyacyl-CoA dehydrogenase (n-6,C18:2) | NAD+ + (3S)-3-Hydroxylinoleoyl-CoA -> H+ + NADH + 3-oxolinoleoyl-coa; 3-oxo-(9z,12z)-9,12-octadecadienoyl coa | peroxisome | - | Hsd17b4 or Ehhadh | -
RE1531X: acetyl-CoA C-acyltransferase (n-6,C18:2) | CoA + 3-oxolinoleoyl-coa; 3-oxo-(9z,12z)-9,12-octadecadienoyl coa -> acetyl-coa + cis,cis-palmito-7,10-dienoyl coenzyme a | peroxisome | - | LOC100754813 or LOC100753943 | -
ACOATE1813p: peroxisomal acyl-CoA thioesterase (C18:13) | h2o + linoleic coenzyme a -> H+ + CoA + Linoleic Acid | peroxisome | - | Them5 or LOC100773433 | -
FACOAL1821x: fatty-acid--CoA ligase (n-C18:21) | CoA + atp c10h12n5o13p3 + Linoleic Acid -> diphosphate + amp c10h12n5o7p + linoleic coenzyme a | peroxisome | - | Acsl1 or Acsl3 or Acsl4 or Acsl5 or Acsl6 or Acsbg1 or Acsbg2 or LOC100773414 | -
ACOATE1832p: peroxisomal acyl-CoA thioesterase (C18:32) | h2o + (9Z,12Z,15Z-Octadecatrienoyl) coenzyme A -> H+ + CoA + alpha-linolenate | peroxisome | - | Them5 or LOC100773433 | -
FACOAL1832x: fatty-acid--CoA ligase (n-C18:32) | CoA + atp c10h12n5o13p3 + alpha-linolenate -> diphosphate + amp c10h12n5o7p + (9Z,12Z,15Z-Octadecatrienoyl) coenzyme A | peroxisome | - | Acsl1 or Acsl3 or Acsl4 or Acsl5 or Acsl6 or Acsbg1 or Acsbg2 or LOC100773414 | -
ACOATE2031p: peroxisomal acyl-CoA thioesterase (C20:31) | h2o + dihomo-gamma-linolenyl coenzyme a -> H+ + CoA + dihomo-gamma-linolenic acid (n-6) | peroxisome | - | Them5 or LOC100773433 | -
FACOAL203x: fatty-acid--CoA ligase (n-C20:3) | CoA + atp c10h12n5o13p3 + dihomo-gamma-linolenic acid (n-6) -> diphosphate + amp c10h12n5o7p + dihomo-gamma-linolenyl coenzyme a | peroxisome | - | Acsl1 or Acsl3 or Acsl4 or Acsl5 or Acsl6 or Acsbg2 or LOC100773414 | -
AMACRPRISTp: alpha-Methylacyl-CoA racemase (pristanoyl-CoA) | pristanoyl-coa; 2,6,10,14-tetramethylpentadecanoyl-coa <-> (2s)-pristanoyl coenzyme a | peroxisome | - | LOC100758278 | -
RE2759X: Alpha-Methylacyl Coenzyme A Racemase | (2s)-pristanoyl coenzyme a <-> (2r)-pristanoyl coenzyme a | peroxisome | - | LOC100758278 | -
HMR_3491: Alpha-Methylacyl Coenzyme A Racemase | (2r)-pristanoyl coenzyme a <-> pristanoyl-coa; 2,6,10,14-tetramethylpentadecanoyl-coa | peroxisome | - | LOC100758278 | -
RE3086X: acyl-CoA oxidase (pristanoyl-CoA) | o2 + (2s)-pristanoyl coenzyme a -> hydrogen peroxide + trans-2,3-dehydropristanoyl coenzyme a | peroxisome | - | Acox3 or Acox1 | -
ETF: electron transfer flavoprotein | FADH2 + electron transfer flavoprotein oxidized -> FAD + electron transfer flavoprotein reduced | mitochondrion | - | Etfa and Etfb | -
ETFQO: Electron transfer flavoprotein-ubiquinone oxidoreductase | ubiquinone-10 + electron transfer flavoprotein reduced -> ubiquinol-10 + electron transfer flavoprotein oxidized | mitochondrion | - | Etfdh | -
FACOAL1821: fatty-acid--CoA ligase | atp c10h12n5o13p3 + CoA + Linoleic Acid -> amp c10h12n5o7p + diphosphate + linoleic coenzyme a | cytosol | 6.2.1.3 | Acsl1 or Acsl3 or Acsbg1 or Acsl4 or Acsl6 or LOC100772169 or Acsbg2 or Acsl5 or LOC100773414 or Slc27a3 | -
HMR_0398: acyl-CoA thioesterase (C18:13) | h2o + linoleic coenzyme a -> H+ + CoA + Linoleic Acid | cytosol | - | Acot7 or Acot11 or Acot13 or LOC100773433 | -
HMR_2368: Linoleoyl Coenzyme A, Ferrocytochrome B5:Oxygen Oxidoreductase (6, 7 Cis-Dehydrogenating) | H+ + o2 + NADPH + linoleic coenzyme a -> 2 h2o + NADP+ + gamma-linolenoyl-coa | cytosol | - | Fads2 or Fads1 or Fads3 | -
HMR_0402: acyl-CoA thioesterase (C18:31) | h2o + gamma-linolenoyl-coa -> H+ + CoA + gamma-linolenic acid | cytosol | - | Acot7 or Acot11 or Acot13 or LOC100773433 | -
FACOAL1831: fatty-acid--CoA ligase | atp c10h12n5o13p3 + CoA + gamma-linolenic acid -> amp c10h12n5o7p + diphosphate + gamma-linolenoyl-coa | cytosol | - | Acsl1 or Acsl3 or Acsbg1 or Acsl4 or Acsl6 or LOC100772169 or Acsbg2 or Acsl5 or LOC100773414 or Slc27a3 | -
FACOAL203: fatty-acid--CoA ligase | atp c10h12n5o13p3 + CoA + dihomo-gamma-linolenic acid (n-6) -> amp c10h12n5o7p + diphosphate + dihomo-gamma-linolenyl coenzyme a | cytosol | - | Acsl1 or Acsl3 or Acsl4 or Acsl5 or Acsl6 or Acsbg2 or LOC100773414 | -
HMR_0406: acyl-CoA thioesterase (C20:31) | h2o + dihomo-gamma-linolenyl coenzyme a -> H+ + CoA + dihomo-gamma-linolenic acid (n-6) | cytosol | - | Acot7 or Acot11 or Acot13 or LOC100773433 | -
HMR_2380: HMR 2380 | H+ + o2 + NADPH + dihomo-gamma-linolenyl coenzyme a -> 2 h2o + NADP+ + c20:4-coa | cytosol | - | Fads2 or Fads1 or Fads3 | -
HMR_0410: acyl-CoA thioesterase (C20:4) | h2o + c20:4-coa -> H+ + CoA + arachidonic acid | cytosol | - | Acot7 or Acot11 or Acot13 or LOC100773433 | -
FACOAL204: fatty-acid--CoA ligase | atp c10h12n5o13p3 + CoA + arachidonic acid -> amp c10h12n5o7p + diphosphate + c20:4-coa | cytosol | 6.2.1.15 | Acsl1 or Acsl5 or Acsl6 | -
FACOAL2251: fatty-acid--CoA ligase | atp c10h12n5o13p3 + CoA + docosa-4,7,10,13,16-pentaenoic acid (n-6) -> amp c10h12n5o7p + diphosphate + docosa-4,7,10,13,16-pentaenoyl coenzyme a | cytosol | - | Acsl1 or Acsl3 or Slc27a2 or Slc27a2 or Acsl4 or Acsl6 or LOC100772169 or Acsbg2 or Acsl5 or LOC100773414 | -
HMR_0426: Palmitoyl Coenzyme A Hydrolase | h2o + docosa-4,7,10,13,16-pentaenoyl coenzyme a -> H+ + CoA + docosa-4,7,10,13,16-pentaenoic acid (n-6) | cytosol | - | LOC100753222 or LOC100753824 or Acot7 or Baat or LOC100756541 or Them5 or Them4 or LOC100772859 or LOC100773433 or LOC118238884 | -
FACOAL226: fatty-acid--CoA ligase | atp c10h12n5o13p3 + CoA + cervonic acid, c22:6 n-3 -> amp c10h12n5o7p + diphosphate + cervonyl coenzyme a | cytosol | - | Acsl3 or Acsl1 | -
HMR_0378: acyl-coenzyme A thioesterase (n-C22:6CoA) | h2o + cervonyl coenzyme a -> H+ + CoA + cervonic acid, c22:6 n-3 | cytosol | - | Acot7 or Acot11 or Acot13 or LOC100773433 | -
FACOAL244_1: fatty-acid--CoA ligase | atp c10h12n5o13p3 + CoA + tetracosatetraenoic acid n-6 -> amp c10h12n5o7p + diphosphate + tetracosatetraenoyl coenzyme a | cytosol | - | Slc27a1 or Slc27a2 or Slc27a3 or Slc27a4 or Slc27a5 or Slc27a6 | -
HMR_0418: Palmitoyl Coenzyme A Hydrolase | h2o + tetracosatetraenoyl coenzyme a -> H+ + CoA + tetracosatetraenoic acid n-6 | cytosol | - | LOC100753222 or LOC100753824 or Acot7 or Baat or LOC100756541 or Them5 or Them4 or LOC100772859 or LOC100773433 or LOC118238884 | -
FACOAL245_1: fatty-acid--CoA ligase | atp c10h12n5o13p3 + CoA + tetracosapentaenoic acid, n-6 -> amp c10h12n5o7p + diphosphate + tetracosapentaenoyl coenzyme a, n-6 | cytosol | - | Slc27a1 or Slc27a2 or Slc27a3 or Slc27a4 or Slc27a5 or Slc27a6 | -
HMR_0422: Palmitoyl Coenzyme A Hydrolase | h2o + tetracosapentaenoyl coenzyme a, n-6 -> H+ + CoA + tetracosapentaenoic acid, n-6 | cytosol | - | LOC100753222 or LOC100753824 or Acot7 or Baat or LOC100756541 or Them5 or Them4 or LOC100772859 or LOC100773433 or LOC118238884 | -
FACOAL245_2: fatty-acid--CoA ligase | atp c10h12n5o13p3 + CoA + tetracosapentaenoic acid, n-3 -> amp c10h12n5o7p + diphosphate + tetracosapentaenoyl coenzyme a, n-3 | cytosol | - | Slc27a1 or Slc27a2 or Slc27a3 or Slc27a4 or Slc27a5 or Slc27a6 | -
HMR_0370: Palmitoyl Coenzyme A Hydrolase | h2o + tetracosapentaenoyl coenzyme a, n-3 -> H+ + CoA + tetracosapentaenoic acid, n-3 | cytosol | - | LOC100753222 or LOC100753824 or Acot7 or Baat or LOC100756541 or Them5 or Them4 or LOC100772859 or LOC100773433 or LOC118238884 | -
FACOAL246_1: fatty-acid--CoA ligase | atp c10h12n5o13p3 + CoA + tetracosahexaenoic acid, n-3 -> amp c10h12n5o7p + diphosphate + tetracosahexaenoyl coenzyme a | cytosol | - | Slc27a1 or Slc27a2 or Slc27a3 or Slc27a4 or Slc27a5 or Slc27a6 | -
HMR_0374: Palmitoyl Coenzyme A Hydrolase | h2o + tetracosahexaenoyl coenzyme a -> H+ + CoA + tetracosahexaenoic acid, n-3 | cytosol | - | LOC100753222 or LOC100753824 or Acot7 or Baat or LOC100756541 or Them5 or Them4 or LOC100772859 or LOC100773433 or LOC118238884 | -
HMR_0241: Long-Chain-Fatty-Acid Coenzyme A Ligase | atp c10h12n5o13p3 + CoA + 10z-heptadecenoic acid <-> amp c10h12n5o7p + diphosphate + 10z-heptadecenoyl coenzyme a | cytosol | - | Acsl4 or Acsbg1 or Acsl3 or Acsbg2 or Slc27a2 or Acsl1 or Acsl6 or Acsl5 | -
HMR_0242: Palmitoyl Coenzyme A Hydrolase | h2o + 10z-heptadecenoyl coenzyme a -> H+ + CoA + 10z-heptadecenoic acid | cytosol | - | LOC100753222 or LOC100753824 or Acot7 or Baat or LOC100756541 or Them5 or Them4 or LOC100772859 or LOC100773433 or LOC118238884 | -
HMR_0245: Long-Chain-Fatty-Acid Coenzyme A Ligase | atp c10h12n5o13p3 + CoA + 9z-heptadecenoic acid <-> amp c10h12n5o7p + diphosphate + 9z-heptadecenoyl coenzyme a | cytosol | - | Acsl4 or Acsbg1 or Acsl3 or Acsbg2 or Slc27a2 or Acsl1 or Acsl6 or Acsl5 | -
HMR_0246: Palmitoyl Coenzyme A Hydrolase | h2o + 9z-heptadecenoyl coenzyme a -> H+ + CoA + 9z-heptadecenoic acid | cytosol | - | LOC100753222 or LOC100753824 or Acot7 or Baat or LOC100756541 or Them5 or Them4 or LOC100772859 or LOC100773433 or LOC118238884 | -
HMR_0327: Long-Chain-Fatty-Acid Coenzyme A Ligase | atp c10h12n5o13p3 + CoA + tricosanoic acid <-> amp c10h12n5o7p + diphosphate + tricosanoyl coenzyme a | cytosol | - | Acsl4 or Acsbg1 or Acsl3 or Acsbg2 or Slc27a2 or Acsl1 or Acsl6 or Acsl5 | -
HMR_0328: Palmitoyl Coenzyme A Hydrolase | h2o + tricosanoyl coenzyme a -> H+ + CoA + tricosanoic acid | cytosol | - | LOC100753222 or LOC100753824 or Acot7 or Baat or LOC100756541 or Them5 or Them4 or LOC100772859 or LOC100773433 or LOC118238884 | -
HMR_0429: Long-Chain-Fatty-Acid Coenzyme A Ligase | atp c10h12n5o13p3 + CoA + 11z,14z-eicosadienoic acid <-> amp c10h12n5o7p + diphosphate + cis,cis-11,14-eicosadienoyl-coa | cytosol | - | Acsl4 or Acsbg1 or Acsl3 or Acsbg2 or Slc27a2 or Acsl1 or Acsl6 or Acsl5 | -
HMR_0430: Palmitoyl Coenzyme A Hydrolase | h2o + cis,cis-11,14-eicosadienoyl-coa -> H+ + CoA + 11z,14z-eicosadienoic acid | cytosol | - | LOC100753222 or LOC100753824 or Acot7 or Baat or LOC100756541 or Them5 or Them4 or LOC100772859 or LOC100773433 or LOC118238884 | -